AGORA2 Escherichia coli DEC14D: Reactions with no subsystem
Organism: Escherichia coli DEC14D
39 reactions and 18 genes.

1. ATP synthase (four protons for one ATP), periplasmatic (ATPS4pp)
   ADP [cytosol] + 4 H+ [periplasm] + phosphate [cytosol] → ATP [cytosol] + H2O [cytosol] + 3 H+ [cytosol]

2. cytochrome oxidase bd (ubiquinol-8: 2 protons), periplasmatic (CYTBDpp)
   2 H+ [cytosol] + 0.5 O2 [cytosol] + Ubiquinol-8 [cytosol] → H2O [cytosol] + 2 H+ [periplasm] + Ubiquinone-8 [cytosol]

3. formate dehydrogenase (quinone-8: 2 protons), periplasmatic (FDH2pp)
   Formate [cytosol] + 3 H+ [cytosol] + Ubiquinone-8 [cytosol] → CO2 [cytosol] + 2 H+ [periplasm] + Ubiquinol-8 [cytosol]

4. FMNH2-dependent monooxygenase (FDMO), EC 1.14.14.5
   Reduced FMN + Isethionic acid + O2 → FMN + glycolaldehyde + H2O + H+ + Sulfite  (cytosol)
   Genes: BE27_RS18305 or WP_000055996.1
   MetaNetX MNXR82815

5. FMNH2-dependent monooxygenase (methanesulfonate) (FDMO2), EC 1.14.14.34, 1.14.14.5, 1.14.14.
   Reduced FMN + methanesulfonate + O2 → formaldehyde + FMN + H2O + H+ + Sulfite  (cytosol)
   Genes: WP_000055996.1 or BE27_RS18305
   MetaNetX MNXR82816

6. FMNH2-dependent monooxygenase (ethanesulfonate) (FDMO3)
   ethanesulfonate + Reduced FMN + O2 → Acetaldehyde + FMN + H2O + H+ + Sulfite  (cytosol)
   Genes: BE27_RS18305 or WP_000055996.1
   MetaNetX MNXR82817

7. FMNH2-dependent monooxygenase (butanesulfonate) (FDMO4), EC 1.14.14.5
   butanesulfonate + Reduced FMN + O2 → Butanal + FMN + H2O + H+ + Sulfite  (cytosol)
   Genes: WP_000055996.1 or BE27_RS18305
   MetaNetX MNXR82818

8. FMN-dependent monooxygenase (hexanesulfonate) (FDMO5)
   Reduced FMN + hexanesulfonate + O2 → FMN + H2O + H+ + hexanal + Sulfite  (cytosol)
   Genes: BE27_RS18305 or WP_000055996.1
   MetaNetX MNXR94327

9. FMNH2-dependent monooxygenase (sulfoacetate) (FDMO6)
   Reduced FMN + O2 + sulfoacetate → FMN + glyoxylate + H2O + H+ + Sulfite  (cytosol)
   Genes: WP_000055996.1 or BE27_RS18305
   MetaNetX MNXR82820

10. Fe2 NAD oxidoreductase (FE2DH)
   2 Fe2+ + H+ + NAD+ ⇌ 2 Fe3+ + NADH  (cytosol)
   Genes: BE27_RS19145
   MetaNetX MNXR7459

11. bio1
   0.0030965 10-Formyltetrahydrofolate + 0.0030965 2-Demethylmenaquinone 8 + 0.0030965 5-Methyltetrahydrofolate + 0.0030965 acyl carrier protein + 0.025011 Peptidoglycan polymer (n subunits) + 0.0030965 Adenosylcobalamin + 0.42793 L-alanine + 0.0030965 S-Adenosyl-L-methionine + 0.2467 L-arginine + 0.20083 L-asparagine + 0.20083 L-aspartate + 40.1102 ATP + 0.0030965 calcium(2+) + 0.0030965 Chloride + 0.010648 cardiolipin (tetraoctadecanoyl, n-C18:0) + 0.010648 cardiolipin (14-methyl-hexadecanoyl, anteiso-C17) + 0.010648 cardiolipin (15-methyl-hexadecanoyl, iso-C17) + 0.0030965 CoA + 0.0030965 Co2+ + 0.025011 core oligosaccharide lipid A + 0.084104 CTP + 0.0030965 Cu2+ + 0.076147 L-cysteine + 0.015796 dATP + 0.016245 dCTP + 0.016245 dGTP + DNA replication + 0.02504 dTDP-L-rhamnose + 0.015796 dTTP + 0.0030965 FAD + 0.0030965 Fe2+ + 0.0030965 Fe3+ + 0.21909 L-glutamine + 0.21909 L-glutamate + 0.50987 Glycine + 0.0030965 Reduced glutathione + 0.13541 GTP + 35.5403 H2O + 0.079264 L-histidine + 0.2418 L-isoleucine + 0.0030965 potassium + 0.02504 KDO(2)-lipid IV(A) with laurate + 0.37539 L-leucine + 0.28544 L-lysine + 0.1278 L-methionine + 0.0030965 magnesium + 0.0030965 Mn2+ + 0.0030965 Menaquinone 8 + 0.0030965 NAD+ + 0.0030965 NADP+ + 0.010648 phosphatidylethanolamine (dioctadecanoyl, n-C18:0) + 0.010648 Phosphatidylethanolamine (14-methyl-hexadecanoyl, anteiso-C17) + 0.010648 Phosphatidylethanolamine (15-methyl-hexadecanoyl, iso-C17) + 0.010648 Phosphatidylglycerol (dioctadecanoyl, n-C18:0) + 0.010648 Phosphatidylglycerol (14-methyl-hexadecanoyl, anteiso-C17) + 0.010648 Phosphatidylglycerol (15-methyl-hexadecanoyl, iso-C17) + 0.15452 L-phenylalanine + 0.0030965 Protoheme + 0.18435 L-proline + Protein biosynthesis + 0.0030965 Putrescine + 0.0030965 Pyridoxal 5-phosphate + 0.0030965 Ubiquinone-8 + 0.0030965 Riboflavin + RNA transcription + 0.17946 L-serine + 0.0030965 Siroheme + 0.0030965 sulfate + 0.0030965 Spermidine + 0.0030965 5,6,7,8-Tetrahydrofolate + 0.0030965 Thiamine diphosphate + 0.21107 L-threonine + 0.047202 L-tryptophan + 0.12068 L-tyrosine + 0.025011 Undecaprenyl diphosphate + 0.090832 UTP + 0.35223 L-valine + 0.0030965 Zinc → 0.025011 Peptidoglycan polymer (n-1 subunits) + 40 ADP + 0.0030965 apoprotein + Produced biomass + 0.0030965 Cobinamide + 0.0030965 5,6-Dimethylbenzimidazole + 40 H+ + 39.9969 phosphate + 0.4846 Diphosphate  (cytosol)

12. flavin reductase (NAD) (FLVRx), EC 1.5.1.36, 1.5.1.41
   H+ + NADH + Riboflavin → NAD+ + Reduced riboflavin  (cytosol)
   Genes: BE27_RS21105
   MetaNetX MNXR82867

13. frdo (FRDO), EC 1.18.1.2
   Reduced ferredoxin + NADP+ → Oxidized ferredoxin + H+ + NADPH  (cytosol)
   Genes: WP_000796332.1 or BE27_RS02900 or WP_001287036.1

14. hydrogen:ferredoxin oxidoreductase (HYD4), EC 1.12.7.2
   Reduced ferredoxin → Oxidized ferredoxin + Hydrogen  (cytosol)

15. hydrogenase (ubiquinone-8: 2 protons), periplasmatic (HYD1pp)
   Hydrogen [cytosol] + 2 H+ [cytosol] + Ubiquinone-8 [cytosol] → 2 H+ [periplasm] + Ubiquinol-8 [cytosol]

16. Hydrogenase (menaquinone8: 2 protons), periplasmatic (HYD2pp)
   Hydrogen [cytosol] + 2 H+ [cytosol] + Menaquinone 8 [cytosol] → 2 H+ [periplasm] + Menaquinol 8 [cytosol]

17. Cytochrome oxidase, proton pump (Menaquinol), periplasmatic (CYOmqpp)
   4 H+ [cytosol] + Menaquinol 8 [cytosol] + 0.5 O2 [cytosol] → H2O [cytosol] + 4 H+ [periplasm] + Menaquinone 8 [cytosol]

18. NADH dehydrogenase (menaquinone-8 & 0 protons) (NADH10), EC 1.6.5.3
   H+ + Menaquinone 8 + NADH → Menaquinol 8 + NAD+  (cytosol)
   Genes: BE27_RS17480 or WP_000211045.1
   MetaNetX MNXR83428

19. cytochrome oxidase bd (menaquinol-8: 2 protons), periplasmatic (CYTBD2pp)
   2 H+ [cytosol] + Menaquinol 8 [cytosol] + 0.5 O2 [cytosol] → H2O [cytosol] + 2 H+ [periplasm] + Menaquinone 8 [cytosol]

20. Dimethyl sulfoxide reductase (Menaquinol 8) (DMSOR1), EC 1.8.5.3
   Dimethyl sulfoxide + Menaquinol 8 → Dimethyl sulfide + H2O + Menaquinone 8  (cytosol)
   Genes: BE27_RS18515 and BE27_RS18520 and BE27_RS18510
   MetaNetX MNXR26703

21. Dimethyl sulfoxide reductase (Menaquinol), periplasmatic (DMSORmqpp)
   Dimethyl sulfoxide [periplasm] + Menaquinol 8 [cytosol] → Dimethyl sulfide [periplasm] + H2O [periplasm] + Menaquinone 8 [cytosol]

22. Ammonia-forming cytochrome c nitrite reductase, periplasmic (Menaquinol), periplasmatic (NO2rPmqpp)
   2 H+ [periplasm] + 3 Menaquinol 8 [cytosol] + Nitrite [periplasm] → 2 H2O [periplasm] + 3 Menaquinone 8 [cytosol] + Ammonium [periplasm]

23. Nitrate reductase (Menaquinol-8), periplasmatic (NO3R2pp)
   2 H+ [cytosol] + Menaquinol 8 [cytosol] + Nitrate [cytosol] → H2O [cytosol] + 2 H+ [periplasm] + Menaquinone 8 [cytosol] + Nitrite [cytosol]

24. Cytochrome c nitrite reductase (NTRIR5), EC 1.7.2.2
   6 Ferricytochrome c + 2 H2O + Ammonium ⇌ 6 Ferrocytochrome C + 8 H+ + Nitrite  (cytosol)
   Genes: BE27_RS02040
   MetaNetX MNXR93873

25. Respiratory nitrate reductase, periplasmic (Menaquinol), periplasmatic (NO3rPmqpp)
   Menaquinol 8 [cytosol] + Nitrate [periplasm] → H2O [periplasm] + Menaquinone 8 [cytosol] + Nitrite [periplasm]

26. Ammonia-forming cytochrome c nitrite reductase, periplasmic (Ubiquinol), periplasmatic (NO2rPuqpp)
   2 H+ [periplasm] + Nitrite [periplasm] + 3 Ubiquinol-8 [cytosol] → 2 H2O [periplasm] + Ammonium [periplasm] + 3 Ubiquinone-8 [cytosol]

27. Trimethylamine N-oxide reductase (menaquinol 8) (TMAOR1), EC 1.6.6.9
   H+ + Menaquinol 8 + Trimethylamine N-oxide → H2O + Menaquinone 8 + trimethylamine  (cytosol)
   Genes: BE27_RS18515 and BE27_RS18520 and BE27_RS18510
   MetaNetX MNXR26708

28. Trimethylamine N-oxide reductase menaquinol 8 (extracellular) irreversible, periplasmatic (TMAOR1epp)
   H+ [periplasm] + Menaquinol 8 [cytosol] + Trimethylamine N-oxide [periplasm] → H2O [periplasm] + Menaquinone 8 [cytosol] + trimethylamine [periplasm]

29. Trimethylamine N-oxide reductase demethylmenaquinol 8 (extracellular), periplasmatic (TMAOR2epp)
   2-Demethylmenaquinol 8 [cytosol] + H+ [periplasm] + Trimethylamine N-oxide [periplasm] ⇌ 2-Demethylmenaquinone 8 [cytosol] + H2O [periplasm] + trimethylamine [periplasm]

30. Hydrogenase (Demethylmenaquinone-8: 2 protons) (HYD3), EC 1.12.99.6
   2-Demethylmenaquinone 8 + Hydrogen → 2-Demethylmenaquinol 8  (cytosol)
   Genes: (BE27_RS18115 or BE27_RS07765) and (BE27_RS18120 or BE27_RS07750)
   MetaNetX MNXR69268

31. Dimethyl sulfoxide reductase (Demethylmenaquinol 8) (DMSOR2), EC 1.8.5.3
   2-Demethylmenaquinol 8 + Dimethyl sulfoxide → 2-Demethylmenaquinone 8 + Dimethyl sulfide + H2O  (cytosol)
   Genes: BE27_RS18510 and BE27_RS18520 and BE27_RS18515
   MetaNetX MNXR26772

32. NADH dehydrogenase (demethylmenaquinone-8 & 0 protons) (NADH9), EC 1.6.5.3
   2-Demethylmenaquinone 8 + H+ + NADH → 2-Demethylmenaquinol 8 + NAD+  (cytosol)
   Genes: BE27_RS17480 or WP_000211045.1
   MetaNetX MNXR26765

33. Dimethyl sulfoxide reductase (2-demethylmenaquinone), periplasmatic (DMSORdmqpp)
   2-Demethylmenaquinol 8 [cytosol] + Dimethyl sulfoxide [periplasm] → 2-Demethylmenaquinone 8 [cytosol] + Dimethyl sulfide [periplasm] + H2O [periplasm]

34. Trimethylamine N-oxide reductase (demethylmenaquinol 8) (TMAOR2), EC 1.6.6.9
   2-Demethylmenaquinol 8 + H+ + Trimethylamine N-oxide → 2-Demethylmenaquinone 8 + H2O + trimethylamine  (cytosol)
   Genes: BE27_RS18510 and BE27_RS18520 and BE27_RS18515
   MetaNetX MNXR26771

35. NADH dehydrogenase (ubiquinone-8 ) (NADH5), EC 1.6.5.3
   H+ + NADH + Ubiquinone-8 → NAD+ + Ubiquinol-8  (cytosol)
   Genes: BE27_RS17480 or WP_000211045.1
   MetaNetX MNXR83430

36. NADH dehydrogenase (ubiquinone-8 & 3.5 protons), periplasmatic (NADH6pp)
   4.5 H+ [cytosol] + NADH [cytosol] + Ubiquinone-8 [cytosol] → 3.5 H+ [periplasm] + NAD+ [cytosol] + Ubiquinol-8 [cytosol]

37. Nitrate reductase (Ubiquinol-8), periplasmatic (NO3R1pp)
   2 H+ [cytosol] + Nitrate [cytosol] + Ubiquinol-8 [cytosol] → H2O [cytosol] + 2 H+ [periplasm] + Nitrite [cytosol] + Ubiquinone-8 [cytosol]

38. Respiratory nitrate reductase, periplasmic (Ubiquinol), periplasmatic (NO3rPuqpp)
   Nitrate [periplasm] + Ubiquinol-8 [cytosol] → H2O [periplasm] + Nitrite [periplasm] + Ubiquinone-8 [cytosol]

39. sn-glycerol 3-phosphate:quinone oxidoreductase (SNG3PQOR)
   Glycerol 3-phosphate + Chinone ⇌ Dihydroxyacetone phosphate + Hydroquinone  (cytosol)
   Genes: WP_000448140.1